Cardiolipin Biosynthesis CL(12:0/13:0/i-16:0/19:0) (SMP0189826)

Organism: Homo sapiens
Category: Metabolite Pathway / Metabolic

Summary
Cardiolipin (CL) is an important component of the inner mitochondrial membrane where it constitutes about 20% of the total lipid composition. It is essential for the optimal function of numerous enzymes that are involved in mitochondrial energy metabolism (Wikipedia). Cardiolipin biosynthesis occurs mainly in the mitochondria, but there also exists an alternative synthesis route for CDP-diacylglycerol that takes place in the endoplasmic reticulum. This second route may supplement this pathway. All membrane-localized enzymes are coloured dark green in the image. First, dihydroxyacetone phosphate (or glycerone phosphate) from glycolysis is used by the cytosolic enzyme glycerol-3-phosphate dehydrogenase [NAD(+)] to synthesize sn-glycerol 3-phosphate. Second, the mitochondrial outer membrane enzyme glycerol-3-phosphate acyltransferase esterifies an acyl-group to the sn-1 position of sn-glycerol 3-phosphate to form 1-acyl-sn-glycerol 3-phosphate (lysophosphatidic acid or LPA). Third, the enzyme 1-acyl-sn-glycerol-3-phosphate acyltransferase converts LPA into phosphatidic acid (PA or 1,2-diacyl-sn-glycerol 3-phosphate) by esterifying an acyl-group to the sn-2 position of the glycerol backbone. PA is then transferred to the inner mitochondrial membrane to continue cardiolipin synthesis. Fourth, magnesium-dependent phosphatidate cytidylyltransferase catalyzes the conversion of PA into CDP-diacylglycerol. Fifth, CDP-diacylglycerol--glycerol-3-phosphate 3-phosphatidyltransferase synthesizes phosphatidylglycerophosphate (PGP). Sixth, phosphatidylglycerophosphatase and protein-tyrosine phosphatase dephosphorylates PGP to form phosphatidylglycerol (PG). Last, cardiolipin synthase catalyzes the synthesis of cardiolipin by transferring a phosphatidyl group from a second CDP-diacylglycerol to PG. It requires a divalent metal cation cofactor.

References
PMID 16678169, PMID 21173190, PMID 22409430, PMID 16460752, PMID 24549054, PMID 7772607, PMID 14702039, PMID 17974005